One subsystem of 1496.2358.PATRIC.KEGGprot.bhi (csbl/cdifficile_diet_interactions), a genome-scale metabolic model of an organism or community that the file does not name: 12 reactions and 35 genes.
The model file names no subsystems; reactions are grouped by the subsystem or pathway that their identifiers have in BiGG, VMH, KEGG or MetaCyc, so a group may be only a fragment of its pathway.
Identifiers like mas:Mahau_2250 are KEGG genes, often of other species, which seem to stand in for this genome's matching genes.

reaction | equation | compartment | EC | gene rule | PMID
2-Aminoadipic Aminotransferase | L-2-Aminoadipate + 2-Oxoglutarate <-> 2-Oxoadipate + L-Glutamate | cytosol | 2.6.1.39 | mas:Mahau_2250 or aoe:Clos_1183 or dgi:Desgi_0526 or roc:HF520_02675 or cdrk:B9W14_12950 or dai:Desaci_2415 or cdf:CD630_36640 or cck:Ccar_08480 or pdc:CDIF630_02666 | -
N-Succinyl-L-2,6-Diaminoheptanedioate:2-Oxoglutarate Amino-Transferase | 2-Oxoglutarate + N-Succinyl-L-2,6-diaminopimelate <-> N-Succinyl-L-2-amino-6-oxopimelate + L-Glutamate | cytosol | 2.6.1.17 | cdc:CD196_1901 | -
Succinyl-Coa:2,3,4,5-Tetrahydropyridine-2,6-Dicarboxylate N-Succinyltransferase | tetrahydrodipicolinate + H2O + Succinyl-CoA <-> N-Succinyl-L-2-amino-6-oxopimelate + CoA | cytosol | 2.3.1.117 | cdf:CD630_32270 | -
N-Succinyl-LL-2,6-diaminoheptanedioate amidohydrolase | N-Succinyl-L-2,6-diaminopimelate + H2O <-> Succinate + LL-2,6-Diaminopimelate | cytosol | 3.5.1.18 | bsj:UP17_02535 or lacy:A4V08_35160 or jeh:EJN90_09380 or puf:UFO1_1051 or cdf:CD630_02910 or pub:SAR11_0462 or tli:Tlie_0019 or pdc:CDIF630_00257 or cdc:CD196_1852 or plx:CW734_04390 | -
N6-Acetyl-LL-2,6-diaminoheptanedioate amidohydrolase | N-acetyl-LL-2,6-diaminopimelate + H2O <-> LL-2,6-Diaminopimelate + Acetate | cytosol | 3.5.1.47 | cdf:CD630_32210 or mpz:Marpi_0578 | -
DAPE | LL-2,6-Diaminopimelate <-> meso-2,6-Diaminopimelate | cytosol | 5.1.1.7 | cdf:CD630_25900 | -
DAP-decarboxylase | meso-2,6-Diaminopimelate + H+ -> L-Lysine + CO2 | cytosol | 4.1.1.20 | caer:CSV91_01285 or cdf:CD630_18080 or cdc:CD196_1917 | -
Udp-N-Acetylmuramoyl-L-Alanyl-D-Glutamate:(L)-Meso-2,6-Diaminoheptanedioate Gamma-Ligase (Adp-Forming) | UDP-N-acetylmuramoyl-L-alanyl-D-glutamate + ATP + meso-2,6-Diaminopimelate -> UDP-N-acetylmuramoyl-L-alanyl-D-gamma-glutamyl-meso-2-6-diaminopimelate + ADP + Phosphate + H+ | cytosol | 6.3.2.13 | cdf:CD630_26640 | -
UDP-N-acetylmuramoyl-L-alanyl-D-glutamyl-meso-2,6-diaminopimeloyl-D-alanyl-D-alanine synthetase | Ala-Ala + UDP-N-acetylmuramoyl-L-alanyl-D-gamma-glutamyl-meso-2-6-diaminopimelate + ATP <-> UDP-N-acetylmuramoyl-L-alanyl-D-glutamyl-6-carboxy-L-lysyl-D-alanyl- D-alanine + ADP + Phosphate + H+ | cytosol | 6.3.2.10, 6.3.2.15 | cdf:CD630_26550 or dsf:UWK_01734 or halk:CUU95_12670 or thu:AC731_011185 | -
Homocitrate Synthase | H2O + Acetyl-CoA + 2-Oxoglutarate -> Homocitrate + CoA + H+ | cytosol | 2.3.3.14, 4.1.3.21 | cdf:CD630_08320 | -
(S)-2,3,4,5-tetrahydropyridine-2,6-dicarboxylate:NAD(P)+ oxidoreductase | NAD + tetrahydrodipicolinate <-> Dihydrodipicolinate + NADH + H+ | cytosol | 1.3.1.26 | cdf:CD630_32290 or cdf:CD630_32260 | -
(S)-2,3,4,5-tetrahydropyridine-2,6-dicarboxylate:NAD(P)+ oxidoreductase | NADP + tetrahydrodipicolinate <-> NADPH + H+ + Dihydrodipicolinate | cytosol | 1.3.1.26 | cdf:CD630_32290 or cdf:CD630_32260 | -

Subsystem: Lysine biosynthesis